One subsystem of Path2Models BMID000000142052, a genome-scale metabolic model of Oscillatoria acuminata PCC 6304: 10 reactions and 8 genes.
The model assigns no subsystems; reactions are grouped by the KEGG pathway of their KEGG reaction, so a group may be only a fragment of its pathway. Arrows are two-way because the pipeline did not curate directions.

- (6R)-5,10-methylenetetrahydrofolate + H2O + glycine <=> L-serine + (6S)-5,6,7,8-tetrahydrofolate in the intracellular. 5,10-Methylenetetrahydrofolate:glycine hydroxymethyltransferase (EC 2.1.2.1), encoded by Oscil6304_5275 or Oscil6304_5086.
- H2O + gamma-Glutamyl-beta-cyanoalanine <=> H(+) + 3-cyano-L-alaninate + L-glutamate in the intracellular. (5-Glutamyl)-peptide:amino-acid 5-glutamyltransferase (EC 2.3.2.2), encoded by Oscil6304_5101 or Oscil6304_5702.
- H2O + gamma-glutamyl-beta-aminopropiononitrile <=> β-aminopropionitrile + L-glutamate in the intracellular. gamma-Glutamyl-beta-aminopropiononitrile amidohydrolase (EC 2.3.2.2), encoded by Oscil6304_5101 or Oscil6304_5702.
- H2O + linamarin <=> beta-D-glucose + 2-hydroxy-2-methylpropanenitrile in the intracellular. RXN-5341.c (EC 3.2.1.21), encoded by Oscil6304_4711.
- beta-D-glucose + (2R)-2-hydroxy-2-methylbutanenitrile <=> lotaustralin + H2O in the intracellular. RXN-9674.c (EC 3.2.1.21), encoded by Oscil6304_4711.
- H2O + dhurrin <=> beta-D-glucose + (S)-4-hydroxymandelonitrile in the intracellular. RXN-9588.c (EC 3.2.1.-, 3.2.1.21), encoded by Oscil6304_4711.
- H2O + (R)-amygdalin <=> (R)-prunasin + D-glucopyranose in the intracellular. amygdalin beta-glucosidase (EC 3.2.1.117, 3.2.1.21), encoded by Oscil6304_4711.
- H2O + (R)-prunasin <=> mandelonitrile + D-glucopyranose in the intracellular. (R)-Prunasin beta-D-glucohydrolase (EC 3.2.1.118, 3.2.1.21), encoded by Oscil6304_4711.
- NH4(+) + L-aspartate(1-) <=> L-asparagine zwitterion + H2O in the intracellular. L-Asparagine amidohydrolase (EC 3.5.1.1, 3.5.1.38, 3.5.5.4), encoded by Oscil6304_0989 or Oscil6304_4924 or Oscil6304_3543.
- H(+) + diphosphate(3-) + AMP + L-asparagine zwitterion <=> NH4(+) + ATP + L-aspartate(1-) in the intracellular. L-aspartate:ammonia ligase (AMP-forming) (EC 6.3.1.1, 6.3.5.4), encoded by Oscil6304_0989 or Oscil6304_3543 or Oscil6304_4924.

Subsystem: Cyanoamino acid metabolism